Valine, leucine and isoleucine degradation in Streptococcus pyogenes
Subsystem of 1314.999 (emmamglass/Bacterial_Pathogens_GENRE_Database), a genome-scale metabolic model of Streptococcus pyogenes. It holds 12 reactions and 3 genes.
The model file names no subsystems; reactions are grouped by the subsystem or pathway that their identifiers have in BiGG, VMH, KEGG or MetaCyc, so a group may be only a fragment of its pathway.
Gene identifiers with a prefix, such as spy:SPy_0911, appear to be sequence matches in KEGG and can belong to other species.

- L-Valine + 2-Oxoglutarate <-> L-Glutamate + 3-Methyl-2-oxobutanoate in the cytosol. Valine Transaminase (EC 2.6.1.42, 2.6.1.6), encoded by spy:SPy_0911.
- L-Isoleucine + 2-Oxoglutarate <-> L-Glutamate + 3MOP in the cytosol. Isoleucine Transaminase (EC 2.6.1.42), encoded by spy:SPy_0911.
- L-Leucine + 2-Oxoglutarate <-> L-Glutamate + 4MOP in the cytosol. BRANCHED-CHAINAMINOTRANSFERLEU-RXN (EC 2.6.1.42, 2.6.1.6, 2.6.1.67), encoded by spy:SPy_0911.
- TPP + 4MOP + H+ <-> 3-Methyl-1-hydroxybutyl-TPP + CO2 in the cytosol. 3-methyl-2-oxobutanoate dehydrogenase, 4-Methyl-2-oxopentanoate transforming (EC 1.2.4.4), encoded by phm:PSMK_10410.
- Lipoamide + 3-Methyl-1-hydroxybutyl-TPP <-> S-(3-Methylbutanoyl)-dihydrolipoamide-E + TPP + H+ in the cytosol. rxn07433 (EC 1.2.4.4), encoded by phm:PSMK_10410.
- 2-Methyl-1-hydroxybutyl-TPP + Lipoamide <-> S-(2-Methylbutanoyl)-dihydrolipoamide-E + TPP + H+ in the cytosol. rxn07435 (EC 1.2.4.4), encoded by phm:PSMK_10410.
- 3MOP + TPP + H+ <-> CO2 + 2-Methyl-1-hydroxybutyl-TPP in the cytosol. 3-methyl-2-oxobutanoate dehydrogenase, 3-Methyl-2-oxopentanoate transforming (EC 1.2.4.4), encoded by phm:PSMK_10410.
- 2-Methyl-1-hydroxypropyl-TPP + Lipoamide <-> TPP + S-(2-Methylpropionyl)-dihydrolipoamide in the cytosol. 3-methyl-2-oxobutanoate dehydrogenase, 2-Methyl-1-hydroxypropyl-ThPP transforming (EC 1.2.4.4), encoded by phm:PSMK_10410.
- TPP + H+ + 3-Methyl-2-oxobutanoate <-> CO2 + 2-Methyl-1-hydroxypropyl-TPP in the cytosol. 3-methyl-2-oxobutanoate dehydrogenase (EC 1.2.4.4), encoded by phm:PSMK_10410.
- Methacrylyl-CoA + H2O <-> (S)-3-Hydroxyisobutyryl-CoA in the cytosol. (S)-3-Hydroxyisobutyryl-CoA hydro-lyase (EC 4.2.1.17), encoded by dex:HWD60_13890.
- Dimethylacryloyl-CoA + H2O <-> 3-Hydroxyisovaleryl-CoA in the cytosol. Enoyl-Coa Hydratase, 3-Hydroxyisovaleryl-Coa Forming (EC 4.2.1.17), encoded by dex:HWD60_13890.
- 2-methyl-3-hydroxy-butyryl-CoA <-> Tiglyl-CoA + H2O in the cytosol. Unsaturated Acyl-Coa Hydratase (EC 4.2.1.17), encoded by dex:HWD60_13890.